One subsystem of 1710.44 (emmamglass/ProbioticsAndWomensHealth), a genome-scale metabolic model of Cellulosimicrobium cellulans: 6 reactions and 16 genes.
The model file names no subsystems; reactions are grouped by the subsystem or pathway that their identifiers have in BiGG, VMH, KEGG or MetaCyc, so a group may be only a fragment of its pathway.
Identifiers like ddh:Desde_0378 are KEGG genes, often of other species, which seem to stand in for this genome's matching genes.

- Glyceride + H2O <=> Carboxylic acid + H+ + Glycerol in the cytosol. Monoacylglycerol Acylhydrolase (EC 3.1.1.23, 3.1.1.79), encoded by ddh:Desde_0378 or toy:FO059_13460 or ptx:ABW99_11050.
- ATP + Glycerol <=> ADP + H+ + Glycerol-3-phosphate in the cytosol. ATP:glycerol 3-phosphotransferase (EC 2.7.1.30), encoded by cet:B8281_18410.
- Glycerol-3-phosphate + H2O => Glycerol + Phosphate in the cytosol. Sn-Glycerol-3-Phosphate Phosphohydrolase (EC 3.1.3.21), encoded by halg:HUG10_08665 or sace:GIY23_11315 or cet:B8281_14175 or gpo:GPOL_c25970 or jte:ASJ30_01335.
- NAD + Glycerol <=> NADH + H+ + Glycerone in the cytosol. Glycerol:Nad+ 2-Oxidoreductase (EC 1.1.1.6), encoded by cet:B8281_00190.
- Triglyceride + CoA <=> Acyl-CoA + 1,2-Diacyl-sn-glycerol in the cytosol. Acyl-Coa:1,2-Diacyl-Sn-Glycerol O-Acyltransferase (EC 2.3.1.20), encoded by scx:AS200_39305.
- 1,2-Diacyl-sn-glycerol + ATP <=> ADP + H+ + 1,2-diacyl-sn-glycerol 3-phosphate in the cytosol. ATP:1,2-diacylglycerol 3-phosphotransferase (EC 2.7.1.107), encoded by cet:B8281_01545 or cet:B8281_13100 or cceu:CBR64_10770 or mthn:4412656_01780 or apr:Apre_0330.

Subsystem: Glycerolipid metabolism